Monobactam biosynthesis in Pseudomonas putida KT2440
Subsystem of RA5 (SystemsBioinformatics/pub-data), a genome-scale metabolic model of Pseudomonas putida KT2440. It holds 4 reactions and 5 genes.

- H2O + NAD+ + 2,3,4,5-Tetrahydrodipicolinate ⇌ NADH + H+ + (2S,4S)-4-Hydroxy-2,3,4,5-tetrahydrodipicolinate in the system. 2,3,4,5-tetrahydrodipicolinate:NAD+ 4-oxidoreductase (EC 1.17.1.8), encoded by PP_4725.
- H2O + NADP+ + 2,3,4,5-Tetrahydrodipicolinate ⇌ NADPH + H+ + (2S,4S)-4-Hydroxy-2,3,4,5-tetrahydrodipicolinate in the system. 2,3,4,5-tetrahydrodipicolinate:NADP+ 4-oxidoreductase (EC 1.17.1.8), encoded by PP_4725.
- Pyruvate + L-Aspartate 4-semialdehyde ⇌ H2O + (2S,4S)-4-Hydroxy-2,3,4,5-tetrahydrodipicolinate in the system. L-aspartate-4-semialdehyde hydro-lyase [adding pyruvate and cyclizing; (2S,4S)-4-hydroxy-2,3,4,5-tetrahydrodipicolinate-forming] (EC 4.3.3.7), encoded by PP_2036 or PP_1237 or PP_2639.
- Oxygen + (S)-4-Hydroxymandelate ⇌ Hydrogen peroxide + 4-Hydroxyphenylglyoxylate in the system. (S)-4-hydroxymandelate:oxygen 1-oxidoreductase (EC 1.1.3.46), encoded by PP_4736.